L_lactis_NZ9000 (DriesClose/Validation-PaRMMoSaHN): trehalose degradation IV
Organism: an organism or community that the file does not name
7 reactions and 5 genes.

1. alpha,alpha-Trehalose:orthophosphate beta-D-glucosyltransferase, EC 2.4.1.64
   Phosphate + TRHL → D-Glucose + beta-D-Glucose 1-phosphate  (cytosol)
   Genes: KDHFCO_02365 or KDHFCO_02535 or KDHFCO_03935
   KEGG R02727, R06053; MetaNetX MNXR107696

2. ATP:D-glucose 6-phosphotransferase, EC 2.7.1.1, 2.7.1.2
   D-Glucose + ATP → H+ + ADP + D-glucose-6-phosphate  (cytosol)
   Genes: KDHFCO_11945
   KEGG R00299; MetaNetX MNXR100612

3. beta-D-Glucose 1-phosphate 1,6-phosphomutase, EC 5.4.2.6
   beta-D-Glucose 1-phosphate ⇌ beta-D-Glucose 6-phosphate  (cytosol)
   Genes: KDHFCO_02370
   KEGG R02728; MetaNetX MNXR102549

4. alpha,alpha-Trehalose:orthophosphate beta-D-glucosyltransferase, EC 2.4.1.64
   Phosphate + TRHL → beta-D-Glucose + beta-D-Glucose 1-phosphate  (cytosol)
   Genes: KDHFCO_02365 or KDHFCO_02535 or KDHFCO_03935

5. ATP:beta-D-glucose 6-phosphotransferase, EC 2.7.1.1, 2.7.1.2
   beta-D-Glucose + ATP → H+ + ADP + beta-D-Glucose 6-phosphate  (cytosol)
   Genes: KDHFCO_11945
   KEGG R01600; MetaNetX MNXR107081

6. alpha,alpha-Trehalose:orthophosphate beta-D-glucosyltransferase, EC 2.4.1.64
   Phosphate + TRHL → beta-D-Glucose 1-phosphate + ALPHA-D-GLUCOSE  (cytosol)
   Genes: KDHFCO_02365 or KDHFCO_02535 or KDHFCO_03935

7. ATP:alpha-D-glucose 6-phosphotransferase, EC 2.7.1.1, 2.7.1.2
   ATP + ALPHA-D-GLUCOSE → H+ + ADP + 6-O-phosphonato-alpha-D-glucopyranose  (cytosol)
   Genes: KDHFCO_11945